One subsystem of Path2Models BMID000000141208, a genome-scale metabolic model of Salmonella heidelberg (strain SL476): 3 reactions and 4 genes.
The model assigns no subsystems; reactions are grouped by the KEGG pathway of their KEGG reaction, so a group may be only a fragment of its pathway. Arrows are two-way because the pipeline did not curate directions.

1. L-Valine:2-oxoglutarate aminotransferase, EC 2.6.1.42, 2.6.1.6
   3-methyl-2-oxobutanoate + L-glutamate ⇌ L-valine zwitterion + 2-oxoglutarate  (intracellular)
   Genes: SeHA_C4234 or SeHA_C2571 or SeHA_C3988 or MetaCyc_GH9O_4838_MONOMER
   KEGG R01214

2. L-Isoleucine:2-oxoglutarate aminotransferase, EC 2.6.1.42, 2.6.1.67
   2-oxoglutarate + L-isoleucine zwitterion ⇌ (S)-3-methyl-2-oxovalerate + L-glutamate  (intracellular)
   Genes: SeHA_C4234 or MetaCyc_GH9O_4838_MONOMER
   KEGG R02199

3. L-Leucine:2-oxoglutarate aminotransferase, EC 2.6.1.42, 2.6.1.6, 2.6.1.67
   4-methyl-2-oxopentanoate + L-glutamate ⇌ L-leucine zwitterion + 2-oxoglutarate  (intracellular)
   Genes: SeHA_C4234 or MetaCyc_GH9O_4838_MONOMER
   KEGG R01090

Subsystem: Glucosinolate biosynthesis